Phosphatidylcholine Biosynthesis PC(16:0/18:0) (SMP0070068, PW071084)

Organism: Mus musculus
Category: Metabolic
Propagated by homology from PW015179

Description
Phosphatidylcholines (PC) are a class of phospholipids that incorporate a phosphocholine headgroup into a diacylglycerol backbone. They are the most abundant phospholipid in eukaryotic cell membranes and has both structural and signalling roles. In eukaryotes, there exist two phosphatidylcholine biosynthesis pathways: the Kennedy pathway and the methylation pathway. The Kennedy pathway begins with the direct phosphorylation of free choline into phosphocholine followed by conversion into CDP-choline and subsequently phosphatidylcholine. It is the major synthesis route in animals. The methylation pathway involves the 3 successive methylations of phosphatidylethanolamine to form phosphatidylcholine. The first reaction of the Kennedy pathway involves the cytosol-localized enzyme choline/ethanolamine kinase catalyzing the conversion of choline into phosphocholine. Second, choline-phosphate cytidylyltransferase, localized to the endoplasmic reticulum membrane, catalyzes the conversion of phosphocholine to CDP-choline. Last, choline/ethanolaminephosphotransferase catalyzes phosphatidylcholine biosynthesis from CDP-choline. It requires either magnesium or manganese ions as cofactors. A parallel Kennedy pathway forms phosphatidylethanolamine from ethanolamine - the only difference being a different enzyme, ethanolamine-phosphate cytidylyltransferase, catalyzing the second step. Phosphatidylethanolamine is also synthesized from phosphatidylserine in the mitochondrial membrane by phosphatidylserine decarboxylase. Phosphatidylethanolamine funnels into the methylation pathway in which phosphatidylethanolamine N-methyltransferase (PEMT) then catalyzes three sequential N-methylation steps to convert phosphatidylethanolamine to phosphatidylcholine. PEMT uses S-adenosyl-L-methionine as a methyl donor.

Reactions
1. Ethanolamine + Adenosine triphosphate => Adenosine diphosphate + Hydrogen Ion + O-Phosphoethanolamine; enzyme: Choline kinase alpha (Chka); EC 2.7.1.82
2. Cytidine triphosphate + O-Phosphoethanolamine => CDP-Ethanolamine + Pyrophosphate; enzyme: Ethanolamine-phosphate cytidylyltransferase (Pcyt2); EC 2.7.7.14
3. CDP-Ethanolamine + DG(16:0/18:0/0:0) => Cytidine monophosphate + PE(16:0/18:0); enzyme: Choline/ethanolaminephosphotransferase 1 (Cept1)
4. Transport: PE(16:0/18:0) [Mitochondrial Inner Membrane] => PE(16:0/18:0) [Mitochondrial membrane]
5. Transport: PE(16:0/18:0) [Endoplasmic Reticulum Membrane] => PE(16:0/18:0) [Mitochondrial membrane]
6. PE(16:0/18:0) + S-Adenosylmethionine => S-Adenosylhomocysteine + PE-NMe(16:0/18:0); enzyme: Phosphatidylethanolamine N-methyltransferase (Pemt)
7. PE-NMe(16:0/18:0) + S-Adenosylmethionine => S-Adenosylhomocysteine + PE-NMe2(16:0/18:0); enzyme: Phosphatidylethanolamine N-methyltransferase (Pemt); EC 2.1.1.71
8. PE-NMe2(16:0/18:0) + S-Adenosylmethionine => S-Adenosylhomocysteine + PC(16:0/18:0); enzyme: Phosphatidylethanolamine N-methyltransferase (Pemt); EC 2.1.1.71
9. Transport: PC(16:0/18:0) [Endoplasmic Reticulum Membrane] => PC(16:0/18:0) [Mitochondrial membrane]
10. Choline + Adenosine triphosphate => Adenosine diphosphate + Phosphorylcholine; enzyme: Choline kinase alpha (Chka)
11. Cytidine triphosphate + Phosphorylcholine => CDP-Choline + Pyrophosphate; enzyme: Choline-phosphate cytidylyltransferase A (Pcyt1a); EC 2.7.7.15
12. CDP-Choline + DG(16:0/18:0/0:0) => Cytidine monophosphate + Hydrogen Ion + PC(16:0/18:0); enzyme: Choline/ethanolaminephosphotransferase 1 (Cept1)
13. PS(16:0/18:0) => PE(16:0/18:0) + Carbon dioxide; enzyme: Phosphatidylserine decarboxylase proenzyme, mitochondrial (Pisd)

Proteins
Choline-phosphate cytidylyltransferase A (Pcyt1a, P49586); Ethanolamine-phosphate cytidylyltransferase (Pcyt2, Q922E4); Choline kinase alpha (Chka, O54804); Choline/ethanolaminephosphotransferase 1 (Cept1, Q8BGS7); Phosphatidylethanolamine N-methyltransferase (Pemt, Q61907); Phosphatidylserine decarboxylase proenzyme, mitochondrial (Pisd, Q8BSF4)

Metabolites
Adenosine diphosphate; Adenosine triphosphate; CDP-Choline; CDP-Ethanolamine; Carbon dioxide; Choline; Cytidine monophosphate; Cytidine triphosphate; DG(16:0/18:0/0:0); Ethanolamine; Hydrogen Ion; O-Phosphoethanolamine; PC(16:0/18:0); PE(16:0/18:0); PE-NMe(16:0/18:0); PE-NMe2(16:0/18:0); PS(16:0/18:0); Phosphorylcholine; Pyrophosphate; S-Adenosylhomocysteine; S-Adenosylmethionine